Path2Models BMID000000141259: Glycerolipid metabolism
Organism: Alicycliphilus denitrificans (strain DSM 14773 / CIP 107495 / K601)
8 reactions and 15 genes.
The model assigns no subsystems; reactions are grouped by the KEGG pathway of their KEGG reaction, so a group may be only a fragment of its pathway. Arrows are two-way because the pipeline did not curate directions.

reaction | equation | compartment | EC | gene rule | PMID
D-Glyceraldehyde:NAD+ oxidoreductase | H2O + D-glyceraldehyde + NAD(+) <=> 2 H(+) + NADH(2-) + D-glycerate | intracellular | 1.2.1.3 | Alide2_1328 or Alide2_1534 or Alide2_2890 or Alide2_3146 or Alide2_4466 | -
ATP:(R)-glycerate 3-phosphotransferase | H(+) + 3-phospho-D-glycerate + ADP <=> D-glycerate + ATP | intracellular | 2.7.1.31 | MetaCyc_GHU6_1358_MONOMER | -
acyl-CoA:1-acyl-sn-glycerol-3-phosphate 2-O-acyltransferase | a 1,2-diacylglycerol-3-phosphate + CoA <=> 1-acyl-sn-glycerol 3-phosphate + acyl-CoA | intracellular | 2.3.1.51 | Alide2_0600 or Alide2_3894 | -
acyl-CoA:sn-glycerol-3-phosphate 1-O-acyltransferase | CoA + 1-acyl-sn-glycerol 3-phosphate <=> acyl-CoA + sn-glycerol 3-phosphate(2-) | intracellular | 2.3.1.15 | Alide2_1260 or Alide2_3432 or MetaCyc_GHU6_3475_MONOMER | -
ATP:glycerol 3-phosphotransferase | H(+) + sn-glycerol 3-phosphate(2-) + ADP <=> ATP + alditol | intracellular | 2.7.1.30 | Alide2_4370 or MetaCyc_GHU6_4427_MONOMER | -
sn-glycerol-3-phosphate phosphohydrolase | H2O + sn-glycerol 3-phosphate(2-) <=> alditol + phosphate | intracellular | 3.1.3.21 | Alide2_4370 | -
ATP:1,2-diacylglycerol 3-phosphotransferase | H(+) + a 1,2-diacylglycerol-3-phosphate + ADP <=> ATP + 1,2-diacyl-sn-glycerol | intracellular | 2.7.1.107 | Alide2_3136 or MetaCyc_GHU6_3171_MONOMER | -
1,2-diacyl-sn-glycerol 3-phosphate phosphohydrolase | 1,2-diacyl-sn-glycerol + phosphate <=> a 1,2-diacylglycerol-3-phosphate + H2O | intracellular | 3.1.3.4, 3.1.3.81 | Alide2_3136 | -